Naphthalene degradation in Salmonella enterica subsp enterica serovar Hadar str RI 05P066
Subsystem of AGORA2 Salmonella enterica subsp enterica serovar Hadar str RI 05P066, a genome-scale metabolic model of Salmonella enterica subsp enterica serovar Hadar str RI 05P066, version 2.01. It holds 5 reactions and 3 genes.

- 4-Hydroxymethylsalicylate + 2 H+ + NADH + O2 => 4-Hydroxymethylcatechol + CO2 + H2O + NAD+ in the cytosol. salicylate,NADH:oxygen oxidoreductase (EC 1.14.13.1), encoded by WP_000150113.1.
- 2 H+ + m-Cresotic acid + NADH + O2 => 4-Methylcatechol + CO2 + H2O + NAD+ in the cytosol. salicylate,NADH:oxygen oxidoreductase (EC 1.14.13.1), encoded by WP_000150113.1.
- 2-Methylnaphthalene + Fumarate => Naphthyl-2-methyl-succinic acid in the cytosol. Spore photoproduct lyase (EC 4.1.99.-), encoded by WP_001076978.1.
- Naphthyl-2-methyl-succinic acid + Succinyl-CoA <=> Naphthyl-2-methyl-succinyl-CoA + Succinate in the cytosol. Acetyl-CoA:acetoacetyl-CoA transferase, alpha subunit (EC 2.8.3.8) (EC 2.8.3.-), encoded by SEH_RS24970 and SEH_RS24970.
- 3-Methylsalicylate + 2 H+ + NADH + O2 => 3-Methylcatechol + CO2 + H2O + NAD+ in the cytosol. salicylate,NADH:oxygen oxidoreductase (EC 1.14.13.1), encoded by WP_000150113.1.